One subsystem of iCN718 strain model 470.2931, a genome-scale metabolic model of Acinetobacter baumannii strain 470.2931: 5 reactions and 8 genes.

1. Alanyl aminopeptidase (cys-gly), EC 3.4.11.1, 3.4.11.2, 3.4.11.23
   Cys Gly C5H10N2O3S + H2O → L-Cysteine + Glycine  (cytosol)
   Genes: ABAYE3540 or ABAYE1469 or ABAYE1209

2. Gamma-glutamylcysteine synthetase, EC 6.3.2.2
   ATP C10H12N5O13P3 + L-Cysteine + L-Glutamate ⇌ ADP C10H12N5O10P2 + Gamma-L-Glutamyl-L-cysteine + H+ + Phosphate  (cytosol)
   Genes: ABAYE0116

3. Glutathione synthetase, EC 6.3.2.3
   ATP C10H12N5O13P3 + Gamma-L-Glutamyl-L-cysteine + Glycine ⇌ ADP C10H12N5O10P2 + Reduced glutathione + H+ + Phosphate  (cytosol)
   Genes: ABAYE0147

4. Glutathione peridoxase, EC 1.11.1.9
   2 Reduced glutathione + Hydrogen peroxide ⇌ Oxidized glutathione + 2 H2O  (cytosol)
   Genes: ABAYE2184 or ABAYE3713

5. Glutathione hydralase (periplasmic), EC 3.4.19, 3.4.19.13
   Reduced glutathione + H2O → Cys Gly C5H10N2O3S + L-Glutamate  (cytosol)
   Genes: ABAYE2905

Subsystem: Glutathione metabolism